A KEGG organism pathway
Organism: Streptococcus dysgalactiae subsp. equisimilis 167 (Prokaryotes > Bacteria > Bacilli > Streptococcus)
Projected from a reference pathway through KEGG orthologs, so not all of it need apply to this organism.

Genes
SDSE167_1234: cystine-binding protein [K02424]
SDSE167_1781: amino acid ABC transporter extracellular-binding protein [K02424]
SDSE167_0414: ABC transporter substrate-binding protein [K02424]
rpoD (SDSE167_0811): RNA polymerase sigma factor [K03086]

The pathway described above: Flagellar assembly - Streptococcus dysgalactiae subsp. equisimilis 167
KEGG pathway sdq02040
Class: Cellular Processes > Cell motility
